filtered-Reactions.tbl (DriesClose/Validation-PaRMMoSaHN): purine deoxyribonucleosides degradation I
Organism: an organism or community that the file does not name
13 reactions and 3 genes.

1. Adenosine aminohydrolase (rxn01137_c0), EC 3.5.4.4
   H2O + H+ + Adenosine → NH3 + Inosine  (cytosol)
   Genes: MAHDIM_02080

2. inosine:phosphate alpha-D-ribosyltransferase (rxn01358_c0), EC 2.4.2.1
   Phosphate + Inosine ⇌ Ribose 1-phosphate + HYXN  (cytosol)
   Genes: MAHDIM_05750

3. Deoxyinosine:orthophosphate ribosyltransferase (rxn01985_c0), EC 2.4.2.2, 2.4.2.4
   Phosphate + Deoxyinosine ⇌ HYXN + deoxyribose-1-phosphate  (cytosol)
   Genes: MAHDIM_05750 or MAHDIM_07850

4. Deoxyguanosine:orthophosphate ribosyltransferase (rxn01446_c0), EC 2.4.2.2, 2.4.2.4
   Phosphate + Deoxyguanosine ⇌ Guanine + deoxyribose-1-phosphate  (cytosol)
   Genes: MAHDIM_05750 or MAHDIM_07850

5. guanosine:phosphate alpha-D-ribosyltransferase (rxn01548_c0), EC 2.4.2.1
   Phosphate + Guanosine ⇌ Ribose 1-phosphate + Guanine  (cytosol)
   Genes: MAHDIM_05750

6. Adenosine:phosphate alpha-D-ribosyltransferase (rxn01138_c0), EC 2.4.2.1
   Phosphate + Adenosine ⇌ Adenine + Ribose 1-phosphate  (cytosol)
   Genes: MAHDIM_05750

7. Deoxyadenosine:orthophosphate ribosyltransferase (rxn01859_c0), EC 2.4.2.1
   Phosphate + Deoxyadenosine ⇌ Adenine + deoxyribose-1-phosphate  (cytosol)
   Genes: MAHDIM_05750

8. deoxyuridine:orthophosphate 2-deoxy-D-ribosyltransferase (rxn01799_c0), EC 2.4.2.2, 2.4.2.4
   Phosphate + Deoxyuridine ⇌ Uracil + deoxyribose-1-phosphate  (cytosol)
   Genes: MAHDIM_05750 or MAHDIM_07850

9. purine-nucleoside:phosphate ribosyltransferase (rxn01684_c0), EC 2.4.2.1
   Phosphate + Nebularine ⇌ Ribose 1-phosphate + Purine  (cytosol)
   Genes: MAHDIM_05750

10. N-Ribosylnicotinamide:orthophosphate ribosyltransferase (rxn01646_c0), EC 2.4.2.1
   Phosphate + N-Ribosylnicotinamide → H+ + Ribose 1-phosphate + Nicotinamide  (cytosol)
   Genes: MAHDIM_05750

11. Nicotinate D-ribonucleoside:orthophosphate ribosyltransferase (rxn01647_c0), EC 2.4.2.1
   Phosphate + Nicotinate D-ribonucleoside → H+ + Ribose 1-phosphate + Niacin  (cytosol)
   Genes: MAHDIM_05750

12. Xanthosine:orthophosphate ribosyltransferase (rxn01649_c0), EC 2.4.2.1
   Phosphate + Xanthosine → Ribose 1-phosphate + XAN  (cytosol)
   Genes: MAHDIM_05750

13. Deoxyadenosine aminohydrolase (rxn01858_c0), EC 3.5.4.4
   H2O + H+ + Deoxyadenosine → NH3 + Deoxyinosine  (cytosol)
   Genes: MAHDIM_02080